salmonella_gem (brianjamesschmidt/gim3e): Oxidative Phosphorylation
Organism: Salmonella enterica subsp. enterica serovar Typhimurium str. LT2
54 reactions and 106 genes.

1. ATP synthase four protons for one ATP  periplasm (ATPS4rpp), EC 3.6.3.14
   ADP [cytoplasm] + Phosphate [cytoplasm] + 4 H [periplasm] ⇌ 3 H [cytoplasm] + ATP [cytoplasm] + H2O [cytoplasm]
   Genes: ((atpF [STM3869] and atpE [STM3870] and atpB [STM3871]) and (atpC [STM3864] and atpD [STM3865] and atpG [STM3866] and atpA [STM3867] and atpH [STM3868])) or ((atpF [STM3869] and atpE [STM3870] and atpB [STM3871]) and (atpC [STM3864] and atpD [STM3865] and atpG [STM3866] and atpA [STM3867] and atpH [STM3868]) and atpI [STM3872])

2. gamma butyrobetainyl CoA carnitine CoA transferase (CRNBTCT), EC 2.8.3.21
   gamma-butyrobetainyl-CoA + L-Carnitine ⇌ L-Carnitinyl-CoA + gamma-butyrobetaine  (cytoplasm)
   Genes: caiB [STM0072]

3. carnitine CoA racemase (CRNCAR), EC 5.1.1
   L-Carnitinyl-CoA ⇌ D-carnitinyl-CoA  (cytoplasm)
   Genes: caiD [STM0070]

4. crotonobetainyl CoA carnitine CoA transferase (CRNCBCT), EC 2.8.3.21
   L-Carnitine + crotonobetainyl-CoA ⇌ crotonobetaine + L-Carnitinyl-CoA  (cytoplasm)
   Genes: caiB [STM0072]

5. Carnityl CoA dehydratse (CRNCDH), EC 4.2.1.149
   L-Carnitinyl-CoA ⇌ H2O + crotonobetainyl-CoA  (cytoplasm)
   Genes: caiD [STM0070]

6. Crotonobetaine CoA Ligase (CTBTCAL2)
   crotonobetaine + ATP + Coenzyme-A → ADP + Phosphate + crotonobetainyl-CoA  (cytoplasm)
   Genes: caiC [STM0071]

7. Carnitine CoA Ligase (CRNCAL2)
   L-Carnitine + ATP + Coenzyme-A → L-Carnitinyl-CoA + ADP + Phosphate  (cytoplasm)
   Genes: caiC [STM0071]

8. D Carnitine CoA Ligase (CRNDCAL2)
   D-Carnitine + ATP + Coenzyme-A → ADP + Phosphate + D-carnitinyl-CoA  (cytoplasm)
   Genes: caiC [STM0071]

9. cytochrome oxidase bo3 ubiquinol 8 4 protons  periplasm (CYTBO3_4pp)
   Ubiquinol-8 [cytoplasm] + 4 H [cytoplasm] + 0.5 O2 [cytoplasm] → Ubiquinone-8 [cytoplasm] + 4 H [periplasm] + H2O [cytoplasm]
   Genes: cyoD [STM0440] and cyoC [STM0441] and cyoB [STM0442] and cyoA [STM0443]

10. formate dehydrogenase quinone 8  periplasm (FDH4pp)
   2 H [cytoplasm] + Ubiquinone-8 [cytoplasm] + Formate [periplasm] → Ubiquinol-8 [cytoplasm] + CO2 [periplasm] + H [periplasm]
   Genes: (fdoI [STM4035] and fdoH [STM4036] and fdoG [STM4037]) or (fdnG [STM1570] and fdnH [STM1569] and fdnI [STM1568])

11. glycerol 3 phosphate dehydrogenase ubiquinone 8 (G3PD5)
   Ubiquinone-8 + Glycerol-3-phosphate → Ubiquinol-8 + Dihydroxyacetone-phosphate  (cytoplasm)
   Genes: (glpA [STM2284] and glpB [STM2285] and glpC [STM2286]) or glpD [STM3526]

12. Glucose dehydrogenase ubiquinone 8 as acceptor  periplasm (GLCDpp)
   Ubiquinone-8 [cytoplasm] + D-Glucose [periplasm] + H2O [periplasm] → Ubiquinol-8 [cytoplasm] + D-Gluconate [periplasm] + H [periplasm]
   Genes: yliI [STM0861] or gcd [STM0169]

13. D lactate dehydrogenase (LDH_D2)
   Ubiquinone-8 + D-Lactate → Ubiquinol-8 + Pyruvate  (cytoplasm)
   Genes: dld [STM2167]

14. pyruvate oxidase (POX)
   Pyruvate + Ubiquinone-8 + H2O → Ubiquinol-8 + CO2 + Acetate  (cytoplasm)
   Genes: poxB [STM0935]

15. L Lactate dehydrogenase ubiquinone (L_LACD2), EC 1.1.2.3
   L-Lactate + Ubiquinone-8 → Ubiquinol-8 + Pyruvate  (cytoplasm)
   Genes: lldD [STM3694]

16. Nitrate reductase Ubiquinol 8  periplasm (NO3R1pp)
   Ubiquinol-8 [cytoplasm] + 2 H [cytoplasm] + Nitrate [cytoplasm] → Ubiquinone-8 [cytoplasm] + Nitrite [cytoplasm] + 2 H [periplasm] + H2O [cytoplasm]
   Genes: (narV [STM1580] and narW [STM1579] and narY [STM1578] and narZ [STM1577]) or (narG [STM1764] and narH [STM1763] and narJ [STM1762] and narI [STM1761])

17. nitrite Reductase NADH (NTRIR2x), EC 1.7.1.15, 1.7.1.4
   3 Nicotinamide-adenine-dinucleotide--reduced + 5 H + Nitrite → Ammonium + 2 H2O + 3 Nicotinamide-adenine-dinucleotide  (cytoplasm)
   Genes: nirB [STM3474] and nirD [STM3475]

18. NAD transhydrogenase (NADTRHD), EC 1.6.1.1, 1.6.1.2, 1.6.1.3
   Nicotinamide-adenine-dinucleotide-phosphate--reduced + Nicotinamide-adenine-dinucleotide → Nicotinamide-adenine-dinucleotide--reduced + Nicotinamide-adenine-dinucleotide-phosphate  (cytoplasm)
   Genes: udhA [STM4126] or (pntB [STM1480] and pntA [STM1479])

19. NADH dehydrogenase menaquinone 8 0 protons (NADH10)
   Menaquinone-8 + Nicotinamide-adenine-dinucleotide--reduced + H → Nicotinamide-adenine-dinucleotide + Menaquinol-8  (cytoplasm)
   Genes: ndh [STM1211]

20. Nitrate reductase Menaquinol 8  periplasm (NO3R2pp)
   2 H [cytoplasm] + Nitrate [cytoplasm] + Menaquinol-8 [cytoplasm] → Menaquinone-8 [cytoplasm] + Nitrite [cytoplasm] + 2 H [periplasm] + H2O [cytoplasm]
   Genes: (narV [STM1580] and narW [STM1579] and narY [STM1578] and narZ [STM1577]) or (narG [STM1764] and narH [STM1763] and narJ [STM1762] and narI [STM1761])

21. Formate Dehydrogenase menaquinone 8  periplasm (FDH5pp)
   Menaquinone-8 [cytoplasm] + 2 H [cytoplasm] + Formate [periplasm] → CO2 [periplasm] + H [periplasm] + Menaquinol-8 [cytoplasm]
   Genes: (fdnG [STM1570] and fdnH [STM1569] and fdnI [STM1568]) or (fdoI [STM4035] and fdoH [STM4036] and fdoG [STM4037])

22. quinol monooxygenase menaquinol 8 (QMO3)
   2 O2 + Menaquinol-8 → Menaquinone-8 + 2 H + 2 Superoxide-anion  (cytoplasm)
   Genes: ygiN [STM3180]

23. glycerol 3 phosphate dehydrogenase menaquinone 8 (G3PD6)
   Menaquinone-8 + Glycerol-3-phosphate → Menaquinol-8 + Dihydroxyacetone-phosphate  (cytoplasm)
   Genes: glpA [STM2284] and glpB [STM2285] and glpC [STM2286]

24. Trimethylamine N oxide reductase menaquinol 8  periplasm (TMAOR1pp)
   Menaquinol-8 [cytoplasm] + Trimethylamine-N-oxide [periplasm] + H [periplasm] → Menaquinone-8 [cytoplasm] + trimethylamine [periplasm] + H2O [periplasm]
   Genes: torC [STM3823] and torA [STM3822]

25. L Lactate dehydrogenase menaquinone (L_LACD3), EC 1.1.2.3
   Menaquinone-8 + L-Lactate → Menaquinol-8 + Pyruvate  (cytoplasm)
   Genes: lldD [STM3694]

26. cytochrome oxidase bd menaquinol 8 2 protons  periplasm (CYTBD2pp)
   2 H [cytoplasm] + 0.5 O2 [cytoplasm] + Menaquinol-8 [cytoplasm] → Menaquinone-8 [cytoplasm] + 2 H [periplasm] + H2O [cytoplasm]
   Genes: STM1792 and STM1793

27. NADH dehydrogenase menaquinone 8 3 protons  periplasm (NADH17pp), EC 1.6.5.3
   Menaquinone-8 [cytoplasm] + Nicotinamide-adenine-dinucleotide--reduced [cytoplasm] + 4 H [cytoplasm] → 3 H [periplasm] + Nicotinamide-adenine-dinucleotide [cytoplasm] + Menaquinol-8 [cytoplasm]
   Genes: nuoN [STM2316.S] and nuoM [STM2317] and nuoL [STM2318] and nuoK [STM2319] and nuoJ [STM2320] and nuoI [STM2321] and nuoH [STM2322] and nuoG [STM2323.S] and nuoF [STM2324] and nuoE [STM2325] and nuoC [STM2326] and nuoB [STM2327] and nuoA [STM2328]

28. Tetrathionate Dehydrogenase menaquinone 8  periplasm (TETDHpp1)
   Menaquinol-8 [cytoplasm] + Tetrathionate [periplasm] → Menaquinone-8 [cytoplasm] + 2 Thiosulfate [periplasm] + 2 H [periplasm]
   Genes: ttrA [STM1383] and ttrB [STM1385] and ttrC [STM1384]

29. NADPH Quinone Reductase Menaquinone 8 (NADPHQR3)
   Menaquinone-8 + H + Nicotinamide-adenine-dinucleotide-phosphate--reduced → Menaquinol-8 + Nicotinamide-adenine-dinucleotide-phosphate  (cytoplasm)
   Genes: mdaB [STM3179]

30. Thiosulfate Dehydrogenase menaquinone 8  periplasm (TSULDHpp1)
   2 H [periplasm] + Thiosulfate [periplasm] + Menaquinol-8 [cytoplasm] → Menaquinone-8 [cytoplasm] + 2 H [cytoplasm] + Sulfite [periplasm] + Hydrogen-sulfide [periplasm]
   Genes: phsA [STM2065] and phsB [STM2064] and phsC [STM2063]

31. Hydrogenase menaquinone8 2 protons  periplasm (HYD2pp)
   Menaquinone-8 [cytoplasm] + 2 H [cytoplasm] + H2 [cytoplasm] → 2 H [periplasm] + Menaquinol-8 [cytoplasm]
   Genes: (STM1786 and STM1787 and STM1788) or (hybC [STM3147] and hypO [STM3150]) or (STM1538 and STM1539)

32. Dimethyl sulfoxide reductase Menaquinol 8 (DMSOR1)
   Menaquinol-8 [cytoplasm] + Dimethyl-sulfoxide [periplasm] → Menaquinone-8 [cytoplasm] + Dimethyl-sulfide [periplasm] + H2O [periplasm]
   Genes: (STM1499 and STM1498 and STM1497 and STM1496) or (dmsA [STM0964] and dmsB [STM0965] and dmsC [STM0966]) or (STM4305 [STM4305.S] and STM4306 and STM4307) or (STM2528 and STM2530 and STM2529)

33. NAD P transhydrogenase periplasm (THD2pp), EC 1.6.1.1
   Nicotinamide-adenine-dinucleotide--reduced [cytoplasm] + Nicotinamide-adenine-dinucleotide-phosphate [cytoplasm] + 2 H [periplasm] → 2 H [cytoplasm] + Nicotinamide-adenine-dinucleotide-phosphate--reduced [cytoplasm] + Nicotinamide-adenine-dinucleotide [cytoplasm]
   Genes: pntB [STM1480] and pntA [STM1479]

34. NADPH Quinone Reductase Ubiquinone 8 (NADPHQR2)
   Ubiquinone-8 + Nicotinamide-adenine-dinucleotide-phosphate--reduced + H → Nicotinamide-adenine-dinucleotide-phosphate + Ubiquinol-8  (cytoplasm)
   Genes: mdaB [STM3179]

35. NADPH Quinone Reductase 2 Demethylmenaquinone 8 (NADPHQR4)
   2-Demethylmenaquinone-8 + H + Nicotinamide-adenine-dinucleotide-phosphate--reduced → 2-Demethylmenaquinol-8 + Nicotinamide-adenine-dinucleotide-phosphate  (cytoplasm)
   Genes: mdaB [STM3179]

36. Trimethylamine N oxide reductase demethylmenaquinol 8  periplasm (TMAOR2pp)
   2-Demethylmenaquinol-8 [cytoplasm] + Trimethylamine-N-oxide [periplasm] + H [periplasm] → trimethylamine [periplasm] + 2-Demethylmenaquinone-8 [cytoplasm] + H2O [periplasm]
   Genes: torC [STM3823] and torA [STM3822]

37. glycerol 3 phosphate dehydrogenase demethylmenaquinone 8 (G3PD7), EC 1.1.99.5
   Glycerol-3-phosphate + 2-Demethylmenaquinone-8 → 2-Demethylmenaquinol-8 + Dihydroxyacetone-phosphate  (cytoplasm)
   Genes: glpA [STM2284] and glpB [STM2285] and glpC [STM2286]

38. Tetrathionate Dehydrogenase Demethylmenaquinol 8 periplasm (TETDHpp2)
   2-Demethylmenaquinol-8 [cytoplasm] + Tetrathionate [periplasm] → 2-Demethylmenaquinone-8 [cytoplasm] + 2 H [periplasm] + 2 Thiosulfate [periplasm]
   Genes: ttrA [STM1383] and ttrB [STM1385] and ttrC [STM1384]

39. NADH dehydrogenase demethylmenaquinone 8 3 protons  periplasm (NADH18pp), EC 1.6.5.3
   Nicotinamide-adenine-dinucleotide--reduced [cytoplasm] + 4 H [cytoplasm] + 2-Demethylmenaquinone-8 [cytoplasm] → Nicotinamide-adenine-dinucleotide [cytoplasm] + 2-Demethylmenaquinol-8 [cytoplasm] + 3 H [periplasm]
   Genes: nuoN [STM2316.S] and nuoM [STM2317] and nuoL [STM2318] and nuoK [STM2319] and nuoJ [STM2320] and nuoI [STM2321] and nuoH [STM2322] and nuoG [STM2323.S] and nuoF [STM2324] and nuoE [STM2325] and nuoC [STM2326] and nuoB [STM2327] and nuoA [STM2328]

40. Thiosulfate Dehydrogenase Demethylmenaquinol 8  periplasm (TSULDHpp2)
   2-Demethylmenaquinol-8 [cytoplasm] + 2 H [periplasm] + Thiosulfate [periplasm] → 2 H [cytoplasm] + Hydrogen-sulfide [periplasm] + 2-Demethylmenaquinone-8 [cytoplasm] + Sulfite [periplasm]
   Genes: phsA [STM2065] and phsB [STM2064] and phsC [STM2063]

41. NADH dehydrogenase demethylmenaquinone 8 0 protons (NADH9)
   Nicotinamide-adenine-dinucleotide--reduced + 2-Demethylmenaquinone-8 + H → 2-Demethylmenaquinol-8 + Nicotinamide-adenine-dinucleotide  (cytoplasm)
   Genes: ndh [STM1211]

42. Dimethyl sulfoxide reductase Demethylmenaquinol 8 (DMSOR2)
   2-Demethylmenaquinol-8 [cytoplasm] + Dimethyl-sulfoxide [periplasm] → 2-Demethylmenaquinone-8 [cytoplasm] + H2O [periplasm] + Dimethyl-sulfide [periplasm]
   Genes: (dmsA [STM0964] and dmsB [STM0965] and dmsC [STM0966]) or (STM4305 [STM4305.S] and STM4306 and STM4307) or (STM2528 and STM2530 and STM2529)

43. Hydrogenase Demethylmenaquinone 8 2 protons  periplasm (HYD3pp), EC 1.18.99.1
   2-Demethylmenaquinone-8 [cytoplasm] + 2 H [cytoplasm] + H2 [cytoplasm] → 2-Demethylmenaquinol-8 [cytoplasm] + 2 H [periplasm]
   Genes: (STM1786 and STM1787 and STM1788) or (hybC [STM3147] and hypO [STM3150]) or (STM1538 and STM1539)

44. Thiosulfate Dehydrogenase ubiquinone 8  periplasm (TSULDHpp3)
   Ubiquinol-8 [cytoplasm] + 2 H [periplasm] + Thiosulfate [periplasm] → 2 H [cytoplasm] + Ubiquinone-8 [cytoplasm] + Hydrogen-sulfide [periplasm] + Sulfite [periplasm]
   Genes: phsA [STM2065] and phsB [STM2064] and phsC [STM2063]

45. thioredoxin reductase NADPH (TRDR), EC 1.6.4.5, 1.8.1.9
   Oxidized-thioredoxin + H + Nicotinamide-adenine-dinucleotide-phosphate--reduced → Nicotinamide-adenine-dinucleotide-phosphate + Reduced-thioredoxin  (cytoplasm)
   Genes: (trxA [STM3915] and (trxB [STM0958] and trxB [STM0958])) or trxC [STM2649]

46. NADH dehydrogenase ubiquinone 8 3 protons  periplasm (NADH16pp), EC 1.6.5.3
   Nicotinamide-adenine-dinucleotide--reduced [cytoplasm] + 4 H [cytoplasm] + Ubiquinone-8 [cytoplasm] → Ubiquinol-8 [cytoplasm] + 3 H [periplasm] + Nicotinamide-adenine-dinucleotide [cytoplasm]
   Genes: nuoN [STM2316.S] and nuoM [STM2317] and nuoL [STM2318] and nuoK [STM2319] and nuoJ [STM2320] and nuoI [STM2321] and nuoH [STM2322] and nuoG [STM2323.S] and nuoF [STM2324] and nuoE [STM2325] and nuoC [STM2326] and nuoB [STM2327] and nuoA [STM2328]

47. NADH dehydrogenase ubiquinone 8 (NADH5)
   Ubiquinone-8 + Nicotinamide-adenine-dinucleotide--reduced + H → Ubiquinol-8 + Nicotinamide-adenine-dinucleotide  (cytoplasm)
   Genes: ndh [STM1211]

48. polyphosphate kinase (PPK2r)
   ATP + Diphosphate ⇌ Inorganic-triphosphate + ADP  (cytoplasm)
   Genes: ppk [STM2501]

49. polyphosphate kinase (PPKr)
   Phosphate + ATP → ADP + Diphosphate  (cytoplasm)
   Genes: ppk [STM2501]

50. quinol monooxygenase Ubiquinol 8 (QMO2)
   Ubiquinol-8 + 2 O2 → Ubiquinone-8 + 2 Superoxide-anion + 2 H  (cytoplasm)
   Genes: ygiN [STM3180]

51. succinate dehydrogenase irreversible (SUCDi)
   Ubiquinone-8 + Succinate → Fumarate + Ubiquinol-8  (cytoplasm)
   Genes: sdhC [STM0732] and sdhD [STM0733] and sdhA [STM0734] and sdhB [STM0735]

52. cytochrome oxidase bd ubiquinol 8 2 protons  periplasm (CYTBDpp)
   Ubiquinol-8 [cytoplasm] + 2 H [cytoplasm] + 0.5 O2 [cytoplasm] → Ubiquinone-8 [cytoplasm] + 2 H [periplasm] + H2O [cytoplasm]
   Genes: (STM1792 and STM1793) or (cydA [STM0740] and cydB [STM0741])

53. Tetrathionate Dehydrogenase ubiquinone 8  periplasm (TETDHpp3)
   Ubiquinol-8 [cytoplasm] + Tetrathionate [periplasm] → Ubiquinone-8 [cytoplasm] + 2 H [periplasm] + 2 Thiosulfate [periplasm]
   Genes: ttrA [STM1383] and ttrB [STM1385] and ttrC [STM1384]

54. hydrogenase ubiquinone 8 2 protons  periplasm (HYD1pp)
   Ubiquinone-8 [cytoplasm] + 2 H [cytoplasm] + H2 [cytoplasm] → Ubiquinol-8 [cytoplasm] + 2 H [periplasm]
   Genes: (STM1786 and STM1787 and STM1788) or (hybC [STM3147] and hypO [STM3150]) or (hycG [STM2847] and hycF [STM2848] and hycE [STM2849] and hycD [STM2850] and hycC [STM2851] and hycB [STM2852]) or (STM1538 and STM1539)

Genes: atpF, atpE, atpB, atpC, atpD, atpG, atpA, atpH, atpI, caiB, caiC, caiD, cyoD, cyoC, cyoB, cyoA, fdoI, fdoH, fdoG, fdnG, fdnH, fdnI, glpA, glpB, glpC, glpD, yliI, gcd, dld, lldD, ndh, nuoN, nuoM, nuoL, nuoK, nuoJ, nuoI, nuoH, nuoG, nuoF, nuoE, nuoC, nuoB, nuoA, mdaB, udhA, pntB, pntA, narV, narW, narY, narZ, narG, narH, narJ, narI, nirB, nirD, poxB, ppk, ygiN, sdhC, sdhD, sdhA, sdhB, torC, torA, trxA, trxB, trxC, STM1792, STM1793, cydA, cydB, ttrA, ttrB, ttrC, phsA, phsB, phsC, STM1786, STM1787, STM1788, hybC, hypO, hycG, hycF, hycE, hycD, hycC, hycB, STM1538, STM1539, STM1499, STM1498, STM1497, STM1496, dmsA, dmsB, dmsC, STM4305, STM4306, STM4307, STM2528, STM2530, STM2529